AGORA2 Enterococcus faecium Com12: Vitamin B2 metabolism
Organism: Enterococcus faecium Com12
5 reactions and 9 genes.

1. Ferroxidase (FERO), EC 1.16.3.1
   4 Fe2+ + 4 H+ + O2 => 4 Fe3+ + 2 H2O  (cytosol)
   Genes: EFVG_RS12240 or EFVG_RS15775 or EFVG_RS16500

2. GTP diphosphokinase (GTPDPK), EC 2.7.6.5
   ATP + GTP => AMP + Guanosine 3-diphosphate 5-triphosphate + H+  (cytosol)
   Genes: EFVG_RS14135 or (WP_002314153.1 or EFVG_RS14030 or WP_002309982.1)

3. Riboflavin Kinase (RBFK), EC 2.7.1.26
   ATP + Riboflavin => ADP + FMN + H+  (cytosol)
   Genes: 565662.4.164_17_19.peg

4. FMN Adenylyltransferase (FMNAT), EC 2.7.7.2
   ATP + FMN + H+ => FAD + Diphosphate  (cytosol)
   Genes: 565662.4.164_17_19.peg

5. FMN reductase (FMNRx), EC 1.5.1.29
   FMN + H+ + NADH => Reduced FMN + NAD+  (cytosol)
   Genes: WP_002308722.1

Genes: EFVG_RS12240, EFVG_RS15775, EFVG_RS16500, 565662.4.164_17_19.peg, WP_002308722.1, EFVG_RS14135, WP_002314153.1, EFVG_RS14030, WP_002309982.1